allOutput (diCenzo-GC/S_meliloti_pSymA_swapping): Amino sugar and nucleotide sugar metabolism
Organism: an organism or community that the file does not name
16 reactions and 25 genes.
The model file names no subsystems; reactions are grouped by the subsystem or pathway that their identifiers have in BiGG, VMH, KEGG or MetaCyc, so a group may be only a fragment of its pathway.

1. UDP-L-arabinose 4-epimerase, EC 5.1.3.5
   UDP-L-arabinose <-> UDP-xylose  (cytosol)
   Genes: Annotated_BL225C.CDS.12932

2. ATP:D-glucosamine phosphotransferase, EC 2.7.1.1, 2.7.1.8
   ATP + GLUM <-> ADP + D-Glucosamine phosphate  (cytosol)
   Genes: Annotated_BL225C.CDS.10441

3. D-Glucosamine-6-phosphate ketol-isomerase(deaminating), EC 3.5.99.6
   H2O + D-Glucosamine phosphate -> NH3 + D-fructose-6-phosphate  (cytosol)
   Genes: Annotated_BL225C.CDS.12666 or Annotated_BL225C.CDS.10443

4. N-Acetyl-D-glucosamine-6-phosphate amidohydrolase, EC 3.5.1.25
   H2O + N-Acetyl-D-glucosamine 6-phosphate <-> Acetate + D-Glucosamine phosphate  (cytosol)
   Genes: Annotated_BL225C.CDS.10444

5. D-Glucosamine 1-phosphate 1,6-phosphomutase, EC 5.4.2.10
   D-Glucosamine1-phosphate <-> D-Glucosamine phosphate  (cytosol)
   Genes: Annotated_BL225C.CDS.12721 or Annotated_BL225C.CDS.9698

6. UDP-6-sulfo-6-deoxyglucose sulfohydrolase, EC 3.13.1.1
   UDP-glucose + Sulfite <-> H2O + UDP-6-sulfoquinovose  (cytosol)
   Genes: Annotated_BL225C.CDS.9709

7. Hexosaminidase, EC 3.2.1.52
   H2O + Chitobiose -> 2 N-Acetyl-D-glucosamine  (cytosol)
   Genes: Annotated_BL225C.CDS.12564

8. ATP:N-acetyl-D-glucosamine 6-phosphotransferase, EC 2.7.1.59
   ATP + N-Acetyl-D-glucosamine <-> ADP + N-Acetyl-D-glucosamine 6-phosphate  (cytosol)
   Genes: Annotated_BL225C.CDS.10441

9. N-Acetylneuraminate pyruvate-lyase, EC 2.7.1.59, 4.1.3.3, 4.2.1.66
   Neu5Ac <-> Pyruvate + N-Acetyl-D-mannosamine  (cytosol)
   Genes: Annotated_BL225C.CDS.13081

10. ATP:N-acyl-D-mannosamine 6-phosphotransferase, EC 2.7.1.60
   ATP + N-Acetyl-D-mannosamine <-> ADP + N-Acetylmannosamine 6-phosphate  (cytosol)
   Genes: Annotated_BL225C.CDS.10446

11. CDPglucose 4,6-hydro-lyase, EC 4.2.1.45
   CDP-glucose -> H2O + CDP-4-dehydro-6-deoxy-D-glucose  (cytosol)
   Genes: Annotated_BL225C.CDS.13687

12. UDP-N-acetylmuramate:NADP+ oxidoreductase, EC 1.1.1.158, 1.3.1.98
   NADP + UDP-MurNAc <-> NADPH + H+ + UDP-N-acetylglucosamine enolpyruvate  (cytosol)
   Genes: Annotated_BL225C.CDS.9128

13. Acetyl-CoA:D-glucosamine-1-phosphate N-acetyltransferase, EC 2.3.1.157
   Acetyl-CoA + D-Glucosamine1-phosphate -> CoA + H+ + N-Acetyl-D-glucosamine1-phosphate  (cytosol)
   Genes: Annotated_BL225C.CDS.8543 and Annotated_BL225C.CDS.8543

14. UTP:N-acetyl-alpha-D-glucosamine-1-phosphate uridylyltransferase, EC 2.7.7.23
   UTP + N-Acetyl-D-glucosamine1-phosphate <-> PPi + UDP-N-acetylglucosamine  (cytosol)
   Genes: Annotated_BL225C.CDS.8543 and Annotated_BL225C.CDS.8543

15. UDP-N-acetyl-D-glucosamine 4-epimerase, EC 5.1.3.2, 5.1.3.7
   UDP-N-acetylglucosamine <-> UDP-N-acetyl-D-galactosamine  (cytosol)
   Genes: (Annotated_BL225C.CDS.12333 or Annotated_BL225C.CDS.7323 or Annotated_BL225C.CDS.11360 or Annotated_BL225C.CDS.8106 or Annotated_BL225C.CDS.10349 or Annotated_BL225C.CDS.10590 or Annotated_BL225C.CDS.12932 or Annotated_BL225C.CDS.12740 or Annotated_BL225C.CDS.12656 or Annotated_BL225C.CDS.9711) or (Annotated_BL225C.CDS.10655)

16. Phosphoenolpyruvate:UDP-N-acetyl-D-glucosamine, EC 2.5.1.7
   Phosphoenolpyruvate + UDP-N-acetylglucosamine -> H+ + Phosphate + UDP-N-acetylglucosamine enolpyruvate  (cytosol)
   Genes: Annotated_BL225C.CDS.7358

Genes: Annotated_BL225C.CDS.10441, Annotated_BL225C.CDS.12932, Annotated_BL225C.CDS.10446, Annotated_BL225C.CDS.9709, Annotated_BL225C.CDS.12564, Annotated_BL225C.CDS.8543, Annotated_BL225C.CDS.12333, Annotated_BL225C.CDS.7323, Annotated_BL225C.CDS.11360, Annotated_BL225C.CDS.8106, Annotated_BL225C.CDS.10349, Annotated_BL225C.CDS.10590, Annotated_BL225C.CDS.12740, Annotated_BL225C.CDS.12656, Annotated_BL225C.CDS.9711, Annotated_BL225C.CDS.10655, Annotated_BL225C.CDS.7358, Annotated_BL225C.CDS.12666, Annotated_BL225C.CDS.10443, Annotated_BL225C.CDS.13081, Annotated_BL225C.CDS.10444, Annotated_BL225C.CDS.12721, Annotated_BL225C.CDS.9698, Annotated_BL225C.CDS.13687, Annotated_BL225C.CDS.9128